Biosynthesis of secondary metabolites - Solanum tuberosum (potato) (part 1 of 6)
KEGG pathway sot01110
Organism: Solanum tuberosum (potato) (Eukaryotes > Plants > Eudicots > Nightshade family)
The steps and any description are KEGG's general ones. This genome's genes are matched to them by orthology.
Class: Pathway map

## Phytosterol biosynthesis, squalene 2,3-epoxide => campesterol/sitosterol (module M00917, complete in this genome)
1. (S)-2,3-Epoxysqualene <=> Cycloartenol (R03200, EC 5.4.99.8). Catalysed by cycloartenol synthase: 102581012, 102594718, 102602455.
2. Cycloartenol <=> 24-Methylidenecycloartanol. Cycloartenol + S-Adenosyl-L-methionine <=> 24-Methylidenecycloartanol + S-Adenosyl-L-homocysteine (R07481, EC 2.1.1.41). Catalysed by sterol 24-C-methyltransferase: 102581721, 102589132.
3. 24-Methylidenecycloartanol <=> 3beta-Hydroxy-4beta,14alpha-dimethyl-9beta,19-cyclo-5alpha-ergost-24(24(1))-en-4alpha-carboxylate. 24-Methylidenecycloartanol + 6 Ferrocytochrome b5 + 3 Oxygen + 6 H+ <=> 3beta-Hydroxy-4beta,14alpha-dimethyl-9beta,19-cyclo-5alpha-ergost-24(24(1))-en-4alpha-carboxylate + 6 Ferricytochrome b5 + 4 H2O (R12377, EC 1.14.18.10). Catalysed by plant 4,4-dimethylsterol C-4alpha-methyl-monooxygenase: 102605717, 102606141.
4. 3beta-Hydroxy-4beta,14alpha-dimethyl-9beta,19-cyclo-5alpha-ergost-24(24(1))-en-4alpha-carboxylate <=> Cycloeucalenone. 3beta-Hydroxy-4beta,14alpha-dimethyl-9beta,19-cyclo-5alpha-ergost-24(24(1))-en-4alpha-carboxylate + NAD+ <=> Cycloeucalenone + NADH + CO2 + H+ (R12371, EC 1.1.1.418). Catalysed by plant 3beta-hydroxysteroid-4alpha-carboxylate 3-dehydrogenase: 102587792, 102596460, 102598251.
5. Cycloeucalenone <=> Cycloeucalenol. Reaction R12399. No gene is listed for this step.
6. Cycloeucalenol <=> Obtusifoliol (R03775, EC 5.5.1.9). Catalysed by cycloeucalenol cycloisomerase: 102603067.
7. Obtusifoliol <=> 4alpha-Methyl-5alpha-ergosta-8,14,24(28)-trien-3beta-ol. Obtusifoliol + 3 [Reduced NADPH---hemoprotein reductase] + 3 Oxygen <=> 4alpha-Methyl-5alpha-ergosta-8,14,24(28)-trien-3beta-ol + Formate + 3 [Oxidized NADPH---hemoprotein reductase] + 4 H2O (R05731, EC 1.14.14.154). Catalysed by sterol 14alpha-demethylase: 102601151.
8. 4alpha-Methyl-5alpha-ergosta-8,14,24(28)-trien-3beta-ol <=> 4alpha-Methylfecosterol. 4alpha-Methyl-5alpha-ergosta-8,14,24(28)-trien-3beta-ol + NADPH + H+ <=> 4alpha-Methylfecosterol + NADP+ (R07483, EC 1.3.1.70). Catalysed by Delta14-sterol reductase: 102595277.
9. 4alpha-Methylfecosterol <=> 24-Methylenelophenol (R07484, EC 5.3.3.5). Catalysed by cholestenol Delta-isomerase: SI1 (102577874).
10. 24-Methylenelophenol <=> 24-Ethylidenelophenol. S-Adenosyl-L-methionine + 24-Methylenelophenol <=> S-Adenosyl-L-homocysteine + 24-Ethylidenelophenol (R05776, EC 2.1.1.143). Catalysed by 24-methylenesterol C-methyltransferase: 102583931, 102589166, 102596628.
11. 24-Ethylidenelophenol <=> 4alpha-Carboxy-stigmasta-7,24(24(1))-dien-3beta-ol. 24-Ethylidenelophenol + 6 Ferrocytochrome b5 + 3 Oxygen + 6 H+ <=> 4alpha-Carboxy-stigmasta-7,24(24(1))-dien-3beta-ol + 6 Ferricytochrome b5 + 4 H2O (R12379, EC 1.14.18.11). Catalysed by plant 4alpha-monomethylsterol monooxygenase: 102589817, 102602168.
12. 4alpha-Carboxy-stigmasta-7,24(24(1))-dien-3beta-ol <=> Avenastenone. 4alpha-Carboxy-stigmasta-7,24(24(1))-dien-3beta-ol + NAD+ <=> Avenastenone + NADH + CO2 + H+ (R12376, EC 1.1.1.418). Catalysed by plant 3beta-hydroxysteroid-4alpha-carboxylate 3-dehydrogenase: 102587792, 102596460, 102598251.
13. Avenastenone <=> Delta7-Avenasterol. Reaction R12401. No gene is listed for this step.
14. Delta7-Avenasterol <=> 5-Dehydroavenasterol. Delta7-Avenasterol + 2 Ferrocytochrome b5 + Oxygen + 2 H+ <=> 5-Dehydroavenasterol + 2 Ferricytochrome b5 + 2 H2O (R07486, EC 1.14.19.20). Catalysed by Delta7-sterol 5-desaturase: 102587419, 102594482, 102602151.
15. 5-Dehydroavenasterol <=> Isofucosterol (R07487, EC 1.3.1.21). Catalysed by 7-dehydrocholesterol reductase: 102589505, StDWF5 (102604909).
16. Isofucosterol <=> beta-Sitosterol. Isofucosterol + NADPH + H+ <=> beta-Sitosterol + NADP+ (R07488, EC 1.3.1.-). Catalysed by Delta24-sterol reductase: StSSR2 (102584296), StSSR1 (102604696).
17. From the product of step 9: 24-Methylenelophenol <=> 3beta-Hydroxyergosta-7,24(24(1))-dien-4alpha-carboxylate. 24-Methylenelophenol + 6 Ferrocytochrome b5 + 3 Oxygen + 6 H+ <=> 3beta-Hydroxyergosta-7,24(24(1))-dien-4alpha-carboxylate + 6 Ferricytochrome b5 + 4 H2O (R12378, EC 1.14.18.11). Catalysed by plant 4alpha-monomethylsterol monooxygenase: 102589817, 102602168.
18. 3beta-Hydroxyergosta-7,24(24(1))-dien-4alpha-carboxylate <=> Episterone. 3beta-Hydroxyergosta-7,24(24(1))-dien-4alpha-carboxylate + NAD+ <=> Episterone + NADH + CO2 + H+ (R12375, EC 1.1.1.418). Catalysed by plant 3beta-hydroxysteroid-4alpha-carboxylate 3-dehydrogenase: 102587792, 102596460, 102598251.
19. Episterone <=> Episterol. Reaction R12400. No gene is listed for this step.
20. Episterol <=> 5-Dehydroepisterol. Episterol + 2 Ferrocytochrome b5 + Oxygen + 2 H+ <=> 5-Dehydroepisterol + 2 Ferricytochrome b5 + 2 H2O (R07491, EC 1.14.19.20). Catalysed by Delta7-sterol 5-desaturase: 102587419, 102594482, 102602151.
21. 5-Dehydroepisterol <=> 24-Methylenecholesterol (R07492, EC 1.3.1.21). Catalysed by 7-dehydrocholesterol reductase: 102589505, StDWF5.
22. 24-Methylenecholesterol <=> Campesterol. 24-Methylenecholesterol + NADPH + H+ <=> Campesterol + NADP+ (R07493, EC 1.3.1.-). Catalysed by Delta24-sterol reductase: StSSR2, StSSR1.

## Jasmonic acid biosynthesis (module M00113, complete in this genome)
1. (9Z,12Z,15Z)-Octadecatrienoic acid <=> 13(S)-HPOT. (9Z,12Z,15Z)-Octadecatrienoic acid + Oxygen <=> 13(S)-HPOT (R07869, EC 1.13.11.12). Catalysed by lipoxygenase: 102583480, 102586366, 102588373, 102594007, LOX-H1 (102596122), 102596456, LOX-H3 (102597498).
2. 13(S)-HPOT <=> (9Z,15Z)-(13S)-12,13-Epoxyoctadeca-9,11,15-trienoic acid. 13(S)-HPOT <=> (9Z,15Z)-(13S)-12,13-Epoxyoctadeca-9,11,15-trienoic acid + H2O (R07863, EC 4.2.1.92). Catalysed by hydroperoxide dehydratase: AOS (102577479), aos3 (102584249), 102588560, aos1 (102589003).
3. (9Z,15Z)-(13S)-12,13-Epoxyoctadeca-9,11,15-trienoic acid <=> (9S,13S,15Z)-12-Oxophyto-10,15-dienoate (R03402, EC 5.3.99.6). Catalysed by allene oxide cyclase: 102577822.
4. (9S,13S,15Z)-12-Oxophyto-10,15-dienoate <=> (9S,13S,15Z)-12-Oxo-10,11-dihydrophyto-15-enoate. (9S,13S,15Z)-12-Oxo-10,11-dihydrophyto-15-enoate + NADP+ <=> (9S,13S,15Z)-12-Oxophyto-10,15-dienoate + NADPH + H+ (R03401, EC 1.3.1.42). Catalysed by 12-oxophytodienoic acid reductase: 102579615, 102579639, 102579964, 102585605, 102586989, 102588513, 102597899, 102598213, 102605467.
5. (9S,13S,15Z)-12-Oxo-10,11-dihydrophyto-15-enoate <=> OPC8-CoA. ATP + (9S,13S,15Z)-12-Oxo-10,11-dihydrophyto-15-enoate + CoA <=> AMP + Diphosphate + OPC8-CoA (R07887, EC 6.2.1.-). Catalysed by OPC-8:0 CoA ligase 1: 102581161, 102587118.
6. OPC8-CoA <=> trans-2-Enoyl-OPC8-CoA. OPC8-CoA + FAD <=> trans-2-Enoyl-OPC8-CoA + FADH2 (R07888, EC 1.3.3.6). Catalysed by acyl-CoA oxidase: 102579351, 102581426, 102586848, 102587406, 102588328, 102592258.
7. trans-2-Enoyl-OPC8-CoA <=> 3-Oxo-OPC8-CoA. 3-Hydroxy-OPC8-CoA <=> trans-2-Enoyl-OPC8-CoA + H2O (R07889, EC 4.2.1.17). Catalysed by enoyl-CoA hydratase/3-hydroxyacyl-CoA dehydrogenase: 102579434, 102586729, 102586890, 102587081, 102587367, 102596014, 102605537. Alternatively: 3-Hydroxy-OPC8-CoA + NAD+ <=> 3-Oxo-OPC8-CoA + NADH + H+ (R07890, EC 1.1.1.211, 1.1.1.35). Catalysed by enoyl-CoA hydratase/3-hydroxyacyl-CoA dehydrogenase: 102579434, 102586729, 102586890, 102587081, 102587367, 102596014, 102605537.
8. 3-Oxo-OPC8-CoA <=> OPC6-CoA. OPC6-CoA + Acetyl-CoA <=> CoA + 3-Oxo-OPC8-CoA (R07891, EC 2.3.1.16). Catalysed by acetyl-CoA acyltransferase 1: 102578706, 102589894.
9. OPC6-CoA <=> trans-2-Enoyl-OPC6-CoA. OPC6-CoA + FAD <=> trans-2-Enoyl-OPC6-CoA + FADH2 (R07892, EC 1.3.3.6). Catalysed by acyl-CoA oxidase: 102579351, 102581426, 102586848, 102587406, 102588328, 102592258.
10. trans-2-Enoyl-OPC6-CoA <=> 3-Oxo-OPC6-CoA. 3-Hydroxy-OPC6-CoA <=> trans-2-Enoyl-OPC6-CoA + H2O (R07893, EC 4.2.1.17). Catalysed by enoyl-CoA hydratase/3-hydroxyacyl-CoA dehydrogenase: 102579434, 102586729, 102586890, 102587081, 102587367, 102596014, 102605537. Alternatively: 3-Hydroxy-OPC6-CoA + NAD+ <=> 3-Oxo-OPC6-CoA + NADH + H+ (R07894, EC 1.1.1.211, 1.1.1.35). Catalysed by enoyl-CoA hydratase/3-hydroxyacyl-CoA dehydrogenase: 102579434, 102586729, 102586890, 102587081, 102587367, 102596014, 102605537.
11. 3-Oxo-OPC6-CoA <=> OPC4-CoA. OPC4-CoA + Acetyl-CoA <=> CoA + 3-Oxo-OPC6-CoA (R07895, EC 2.3.1.16). Catalysed by acetyl-CoA acyltransferase 1: 102578706, 102589894.
12. OPC4-CoA <=> trans-2-Enoyl-OPC4-CoA. OPC4-CoA + FAD <=> trans-2-Enoyl-OPC4-CoA + FADH2 (R07896, EC 1.3.3.6). Catalysed by acyl-CoA oxidase: 102579351, 102581426, 102586848, 102587406, 102588328, 102592258.
13. trans-2-Enoyl-OPC4-CoA <=> 3-Oxo-OPC4-CoA. 3-Hydroxy-OPC4-CoA <=> trans-2-Enoyl-OPC4-CoA + H2O (R07897, EC 4.2.1.17). Catalysed by enoyl-CoA hydratase/3-hydroxyacyl-CoA dehydrogenase: 102579434, 102586729, 102586890, 102587081, 102587367, 102596014, 102605537. Alternatively: 3-Hydroxy-OPC4-CoA + NAD+ <=> 3-Oxo-OPC4-CoA + NADH + H+ (R07898, EC 1.1.1.211, 1.1.1.35). Catalysed by enoyl-CoA hydratase/3-hydroxyacyl-CoA dehydrogenase: 102579434, 102586729, 102586890, 102587081, 102587367, 102596014, 102605537.
14. 3-Oxo-OPC4-CoA <=> (+)-7-Isojasmonic acid CoA. (+)-7-Isojasmonic acid CoA + Acetyl-CoA <=> CoA + 3-Oxo-OPC4-CoA (R07899, EC 2.3.1.16). Catalysed by acetyl-CoA acyltransferase 1: 102578706, 102589894.
15. (+)-7-Isojasmonic acid CoA => (+)-7-Isojasmonic acid. Reaction R07902. No gene is listed for this step.

## Monolignol biosynthesis, phenylalanine/tyrosine => monolignol (module M00039, complete in this genome)
1. L-Phenylalanine <=> trans-Cinnamate. L-Phenylalanine <=> trans-Cinnamate + Ammonia (R00697, EC 4.3.1.24). Catalysed by phenylalanine ammonia-lyase: 102582618, 102585026, 102585357, 102587888, 102595248, PAL (102596017), 102596343, 102596891, 102597781, 102605661, 107057661.
2. trans-Cinnamate <=> 4-Coumarate. trans-Cinnamate + [Reduced NADPH---hemoprotein reductase] + Oxygen <=> 4-Coumarate + [Oxidized NADPH---hemoprotein reductase] + H2O (R02253, EC 1.14.14.91). Catalysed by trans-cinnamate 4-monooxygenase: 102586761, 102605644.
3. New starting compound: L-Tyrosine <=> 4-Coumarate. Reaction R00737. No gene is listed for this step.
4. 4-Coumarate <=> p-Coumaroyl-CoA. ATP + 4-Coumarate + CoA <=> AMP + Diphosphate + p-Coumaroyl-CoA (R01616, EC 6.2.1.12). Catalysed by 4-coumarate--CoA ligase: 102581073, 102584603, 102588059, 102588483, 102589212, 102589793, 102590237, 102594991, 4CL-1 (102596056), 102597265.
5. p-Coumaroyl-CoA <=> 4-Hydroxycinnamyl aldehyde. 4-Hydroxycinnamyl aldehyde + CoA + NADP+ <=> p-Coumaroyl-CoA + NADPH + H+ (R01615, EC 1.2.1.44). Catalysed by cinnamoyl-CoA reductase: 102577453, 102580211.
6. 4-Hydroxycinnamyl aldehyde <=> 4-Coumaryl alcohol. 4-Hydroxycinnamyl aldehyde + NADPH + H+ <=> 4-Coumaryl alcohol + NADP+ (R07437, EC 1.1.1.195). Catalysed by cinnamyl-alcohol dehydrogenase: 102579562, 102584649, 102584791, 102593046, 102594234, 102602480; cinnamyl-alcohol dehydrogenase: 102578664, 102594905, 102596095.
7. From the product of step 4: p-Coumaroyl-CoA <=> 4-Coumaroylshikimate. p-Coumaroyl-CoA + Shikimate <=> CoA + 4-Coumaroylshikimate (R02416, EC 2.3.1.133). Catalysed by shikimate O-hydroxycinnamoyltransferase: 102577662, 102578320, 102578335, 102581009, 102581131, 102582878, 102584624, 102585820, 102586710, 102588095, 102589390, 102594495, 102595755, 102596330, 102598379, 102598447, 102600568, 102603923, 107058427, 107058429, 107058432, 107059122, 107059221, 107061074, 107062704.
8. 4-Coumaroylshikimate <=> 5-O-Caffeoylshikimic acid. 4-Coumaroylshikimate + [Reduced NADPH---hemoprotein reductase] + Oxygen <=> 5-O-Caffeoylshikimic acid + [Oxidized NADPH---hemoprotein reductase] + H2O (R06582, EC 1.14.14.96). Catalysed by 5-O-(4-coumaroyl)-D-quinate 3'-monooxygenase: 102578406, 102578747, 102586130, 102590105, 102590484, 102590830, STC3'H (102590870), 102606401.
9. 5-O-Caffeoylshikimic acid <=> Caffeoyl-CoA. 5-O-Caffeoylshikimic acid + CoA <=> Caffeoyl-CoA + Shikimate (R07433, EC 2.3.1.133). Catalysed by shikimate O-hydroxycinnamoyltransferase: 102577662, 102578320, 102578335, 102581009, 102581131, 102582878, 102584624, 102585820, 102586710, 102588095, 102589390, 102594495, 102595755, 102596330, 102598379, 102598447, 102600568, 102603923, 107058427, 107058429, 107058432, 107059122, 107059221, 107061074, 107062704.
10. Caffeoyl-CoA <=> Feruloyl-CoA. S-Adenosyl-L-methionine + Caffeoyl-CoA <=> S-Adenosyl-L-homocysteine + Feruloyl-CoA (R01942, EC 2.1.1.104). Catalysed by caffeoyl-CoA O-methyltransferase: 102578946, 102579925, 102585995, 102586332, 102586472, CCoAMT (102586657), 102592869, 102595685, AOMT3 (102599242).
11. Feruloyl-CoA <=> Coniferyl aldehyde. Coniferyl aldehyde + CoA + NADP+ <=> Feruloyl-CoA + NADPH + H+ (R02193, EC 1.2.1.44). Catalysed by cinnamoyl-CoA reductase: 102577453, 102580211.
12. Coniferyl aldehyde <=> Coniferyl alcohol. Coniferyl alcohol + NADP+ <=> Coniferyl aldehyde + NADPH + H+ (R02593, EC 1.1.1.195). Catalysed by cinnamyl-alcohol dehydrogenase: 102579562, 102584649, 102584791, 102593046, 102594234, 102602480; cinnamyl-alcohol dehydrogenase: 102578664, 102594905, 102596095.
13. From the product of step 11: Coniferyl aldehyde <=> 5-Hydroxyconiferaldehyde. Coniferyl aldehyde + NADPH + H+ + Oxygen <=> 5-Hydroxyconiferaldehyde + NADP+ + H2O (R06572, EC 1.14.13.-). Catalysed by ferulate-5-hydroxylase: 102604007.
14. 5-Hydroxyconiferaldehyde <=> Sinapoyl aldehyde. 5-Hydroxyconiferaldehyde + S-Adenosyl-L-methionine <=> Sinapoyl aldehyde + S-Adenosyl-L-homocysteine (R06576, EC 2.1.1.68). Catalysed by caffeic acid 3-O-methyltransferase / acetylserotonin O-methyltransferase / flavone 3'-O-methyltransferase: 102580081, 102590869, 102598963, 102599285, 102599938, 102601059, 102601955, 107058365.
15. Sinapoyl aldehyde <=> Sinapyl alcohol. Sinapyl alcohol + NADP+ <=> Sinapoyl aldehyde + NADPH + H+ (R03918, EC 1.1.1.195). Catalysed by cinnamyl-alcohol dehydrogenase: 102579562, 102584649, 102584791, 102593046, 102594234, 102602480; cinnamyl-alcohol dehydrogenase: 102578664, 102594905, 102596095.

## Tocopherol/tocotorienol biosynthesis, homogentisate + phytyl/geranylgeranyl-PP => tocopherol/tocotorienol (module M00112, complete in this genome)
1. Phytyl diphosphate + Homogentisate <=> 2-Methyl-6-phytylquinol. Phytyl diphosphate + Homogentisate <=> 2-Methyl-6-phytylquinol + Diphosphate + CO2 (R07500, EC 2.5.1.115). Catalysed by homogentisate phytyltransferase / homogentisate geranylgeranyltransferase: 102582366, 102585030.
2. 2-Methyl-6-phytylquinol <=> 2,3-Dimethyl-5-phytylquinol. 2-Methyl-6-phytylquinol + S-Adenosyl-L-methionine <=> 2,3-Dimethyl-5-phytylquinol + S-Adenosyl-L-homocysteine (R07501, EC 2.1.1.295). Catalysed by MPBQ/MSBQ methyltransferase: 102592709, 102604412.
3. 2,3-Dimethyl-5-phytylquinol <=> gamma-Tocopherol (R07502, EC 5.5.1.24). Catalysed by tocopherol cyclase: SXD1 (102577462).
4. gamma-Tocopherol <=> alpha-Tocopherol. S-Adenosyl-L-methionine + gamma-Tocopherol <=> S-Adenosyl-L-homocysteine + alpha-Tocopherol (R07236, EC 2.1.1.95). Catalysed by tocopherol O-methyltransferase: GAMMA-TMT (102577815).
5. From the product of step 1: 2-Methyl-6-phytylquinol <=> delta-Tocopherol (R07503, EC 5.5.1.24). Catalysed by tocopherol cyclase: SXD1.
6. delta-Tocopherol <=> beta-Tocopherol. delta-Tocopherol + S-Adenosyl-L-methionine <=> beta-Tocopherol + S-Adenosyl-L-homocysteine (R07504, EC 2.1.1.95). Catalysed by tocopherol O-methyltransferase: GAMMA-TMT.
7. From the substrate of step 1: Geranylgeranyl diphosphate + Homogentisate <=> 6-Geranylgeranyl-2-methylbenzene-1,4-diol. Geranylgeranyl diphosphate + Homogentisate <=> Diphosphate + 6-Geranylgeranyl-2-methylbenzene-1,4-diol + CO2 (R10708, EC 2.5.1.116). Catalysed by homogentisate phytyltransferase / homogentisate geranylgeranyltransferase: 102582366, 102585030.
8. 6-Geranylgeranyl-2-methylbenzene-1,4-diol <=> 6-Geranylgeranyl-2,3-dimethylbenzene-1,4-diol. S-Adenosyl-L-methionine + 6-Geranylgeranyl-2-methylbenzene-1,4-diol <=> S-Adenosyl-L-homocysteine + 6-Geranylgeranyl-2,3-dimethylbenzene-1,4-diol (R10710, EC 2.1.1.295). Catalysed by MPBQ/MSBQ methyltransferase: 102592709, 102604412.
9. 6-Geranylgeranyl-2,3-dimethylbenzene-1,4-diol <=> gamma-Tocotrienol. gamma-Tocotrienol <=> 6-Geranylgeranyl-2,3-dimethylbenzene-1,4-diol (R10624, EC 5.5.1.24). Catalysed by tocopherol cyclase: SXD1.
10. gamma-Tocotrienol <=> alpha-Tocotrienol. S-Adenosyl-L-methionine + gamma-Tocotrienol <=> S-Adenosyl-L-homocysteine + alpha-Tocotrienol (R10491, EC 2.1.1.95). Catalysed by tocopherol O-methyltransferase: GAMMA-TMT.
11. From the product of step 7: 6-Geranylgeranyl-2-methylbenzene-1,4-diol <=> delta-Tocotrienol. delta-Tocotrienol <=> 6-Geranylgeranyl-2-methylbenzene-1,4-diol (R10623, EC 5.5.1.24). Catalysed by tocopherol cyclase: SXD1.
12. delta-Tocotrienol <=> beta-Tocotrienol. S-Adenosyl-L-methionine + delta-Tocotrienol <=> S-Adenosyl-L-homocysteine + beta-Tocotrienol (R10492, EC 2.1.1.95). Catalysed by tocopherol O-methyltransferase: GAMMA-TMT.

## Lycopene biosynthesis, geranylgeranyl-PP => lycopene (module M00097, complete in this genome)
1. Geranylgeranyl diphosphate <=> Prephytoene diphosphate. 2 Geranylgeranyl diphosphate <=> Diphosphate + Prephytoene diphosphate (R02065, EC 2.5.1.32). Catalysed by 15-cis-phytoene synthase: 102587652, 102589336, 102593756, 102603193.
2. Prephytoene diphosphate <=> 15-cis-Phytoene. Prephytoene diphosphate <=> Diphosphate + 15-cis-Phytoene (R04218, EC 2.5.1.32). Catalysed by 15-cis-phytoene synthase: 102587652, 102589336, 102593756, 102603193.
3. 15-cis-Phytoene <=> 15,9'-dicis-Phytofluene. 15-cis-Phytoene + Plastoquinone <=> 15,9'-dicis-Phytofluene + Plastoquinol (R09653, EC 1.3.5.5). Catalysed by 15-cis-phytoene desaturase: PDS (102577582).
4. 15,9'-dicis-Phytofluene <=> 9,15,9'-tricis-zeta-Carotene. 15,9'-dicis-Phytofluene + Plastoquinone <=> 9,15,9'-tricis-zeta-Carotene + Plastoquinol (R09654, EC 1.3.5.5). Catalysed by 15-cis-phytoene desaturase: PDS.
5. 9,15,9'-tricis-zeta-Carotene <=> 9,9'-dicis-zeta-Carotene (R09655, EC 5.2.1.12). Catalysed by zeta-carotene isomerase: 102600257.
6. 9,9'-dicis-zeta-Carotene <=> 7,9,9'-tricis-Neurosporene. 9,9'-dicis-zeta-Carotene + Quinone <=> 7,9,9'-tricis-Neurosporene + Hydroquinone (R09656, EC 1.3.5.6). Catalysed by zeta-carotene desaturase: 102598493.
7. 7,9,9'-tricis-Neurosporene <=> 7,9,7',9'-tetracis-Lycopene. 7,9,9'-tricis-Neurosporene + Quinone <=> 7,9,7',9'-tetracis-Lycopene + Hydroquinone (R09658, EC 1.3.5.6). Catalysed by zeta-carotene desaturase: 102598493.
8. 7,9,7',9'-tetracis-Lycopene <=> Lycopene (R07512, EC 5.2.1.13). Catalysed by prolycopene isomerase: 102591604.
9. From the product of step 2: 15-cis-Phytoene <=> all-trans-Phytofluene. Reaction R09692. No gene is listed for this step.
10. all-trans-Phytofluene <=> all-trans-zeta-Carotene. all-trans-Phytofluene + Acceptor <=> all-trans-zeta-Carotene + Reduced acceptor (R04787, EC 1.3.5.5). Catalysed by 15-cis-phytoene desaturase: PDS.
11. all-trans-zeta-Carotene <=> all-trans-Neurosporene. all-trans-zeta-Carotene + Reduced acceptor + Oxygen <=> all-trans-Neurosporene + 2 H2O + Acceptor (R04798, EC 1.3.5.6). Catalysed by zeta-carotene desaturase: 102598493.
12. all-trans-Neurosporene <=> Lycopene. all-trans-Neurosporene + Reduced acceptor + Oxygen <=> Lycopene + Acceptor + 2 H2O (R04800, EC 1.3.5.6). Catalysed by zeta-carotene desaturase: 102598493.

## Photorespiration (module M00532, complete in this genome)
1. D-Ribulose 1,5-bisphosphate <=> 2-Phosphoglycolate + 3-Phospho-D-glycerate. D-Ribulose 1,5-bisphosphate + Oxygen <=> 3-Phospho-D-glycerate + 2-Phosphoglycolate (R03140, EC 4.1.1.39). Catalysed by ribulose-bisphosphate carboxylase large chain: rbcL (4099985); ribulose-bisphosphate carboxylase small chain: 102577450, 102580042, rbcS2c (102600888), RBCS-2B (102601229), RBCS1 (102605737).
2. 2-Phosphoglycolate <=> Glycolate. 2-Phosphoglycolate + H2O <=> Glycolate + Orthophosphate (R01334, EC 3.1.3.18). Catalysed by phosphoglycolate phosphatase: 102578665, 102596229.
3. Glycolate + Oxygen <=> Glyoxylate + Hydrogen peroxide (R00475, EC 1.1.3.15). Catalysed by (S)-2-hydroxy-acid oxidase: 102579270, 102579596, 102601782, 102602115, 102603281, 102604120, 102606127.
4. Hydrogen peroxide <=> Oxygen. 2 Hydrogen peroxide <=> Oxygen + 2 H2O (R00009, EC 1.11.1.6). Catalysed by catalase: CAT1 (102577441), 102577720, 102598238.
5. From the product of step 3: Glyoxylate + L-Glutamate <=> 2-Oxoglutarate + Glycine. Glycine + 2-Oxoglutarate <=> Glyoxylate + L-Glutamate (R00372, EC 2.6.1.4, 2.6.1.44). Catalysed by alanine-glyoxylate transaminase / (R)-3-amino-2-methylpropionate-pyruvate transaminase: 102582419, 102589300; alanine-glyoxylate transaminase / serine-glyoxylate transaminase / serine-pyruvate transaminase: 102592345; glutamate--glyoxylate aminotransferase: 102586190, 102591453.
- Alternative to step 5: Glyoxylate => Glycine. L-Alanine + Glyoxylate <=> Pyruvate + Glycine (R00369, EC 2.6.1.44). Catalysed by alanine-glyoxylate transaminase / (R)-3-amino-2-methylpropionate-pyruvate transaminase: 102582419, 102589300; alanine-glyoxylate transaminase / serine-glyoxylate transaminase / serine-pyruvate transaminase: 102592345; glutamate--glyoxylate aminotransferase: 102586190, 102591453.
6. Glycine <=> L-Serine. 5,10-Methylenetetrahydrofolate + Glycine + H2O <=> Tetrahydrofolate + L-Serine (R00945, EC 2.1.2.1). Catalysed by glycine hydroxymethyltransferase: 102580488, 102582524, SHMT (102591486), 102596065, 102599354, 102603398, 102605665.
7. L-Serine + Glyoxylate <=> Hydroxypyruvate + Glycine (R00588, EC 2.6.1.45). Catalysed by alanine-glyoxylate transaminase / serine-glyoxylate transaminase / serine-pyruvate transaminase: 102592345.
8. Hydroxypyruvate <=> D-Glycerate. D-Glycerate + NAD+ <=> Hydroxypyruvate + NADH + H+ (R01388, EC 1.1.1.29, 1.1.1.81). Catalysed by glycerate dehydrogenase: 102601319; glyoxylate/hydroxypyruvate reductase: 102597677, 102603221, 102603560. Alternatively: D-Glycerate + NADP+ <=> Hydroxypyruvate + NADPH + H+ (R01392, EC 1.1.1.79, 1.1.1.81). Catalysed by glyoxylate/hydroxypyruvate reductase: 102597677, 102603221, 102603560; glyoxylate/succinic semialdehyde reductase: 102584035, 102599245.
9. D-Glycerate <=> 3-Phospho-D-glycerate. ATP + D-Glycerate <=> ADP + 3-Phospho-D-glycerate (R01514, EC 2.7.1.31). Catalysed by D-glycerate 3-kinase: 102598451.
10. From the product of step 7: Glycine <=> Ammonia. Glycine + Tetrahydrofolate + NAD+ <=> 5,10-Methylenetetrahydrofolate + Ammonia + CO2 + NADH + H+ (R01221, EC 1.4.1.27). Catalysed by glycine cleavage system P protein (glycine dehydrogenase): gdcsP (102601213); dihydrolipoyl dehydrogenase: LPD2 (102577866), 102599296, 102602804, 102605442; glycine cleavage system T protein (aminomethyltransferase): GCVT (102602939); glycine cleavage system H protein: 102590851, 102598788, 102605022.

## Valine/isoleucine biosynthesis, pyruvate => valine / 2-oxobutanoate => isoleucine (module M00019, complete in this genome)
1. Pyruvate <=> (S)-2-Acetolactate. (S)-2-Acetolactate + CO2 <=> 2 Pyruvate (R00226, EC 2.2.1.6). Catalysed by acetolactate synthase I/II/III large subunit: 102588606, AHAS (102594064), 102595762; acetolactate synthase I/III small subunit: 102581549, 102600503.
2. (S)-2-Acetolactate <=> 3-Hydroxy-3-methyl-2-oxobutanoic acid (R05071, EC 1.1.1.86). Catalysed by ketol-acid reductoisomerase: 102595769, 102601054.
3. 3-Hydroxy-3-methyl-2-oxobutanoic acid <=> (R)-2,3-Dihydroxy-3-methylbutanoate. (R)-2,3-Dihydroxy-3-methylbutanoate + NADP+ <=> 3-Hydroxy-3-methyl-2-oxobutanoic acid + NADPH + H+ (R04440, EC 1.1.1.86). Catalysed by ketol-acid reductoisomerase: 102595769, 102601054.
- Alternative to steps 2-3: (S)-2-Acetolactate => (R)-2,3-Dihydroxy-3-methylbutanoate. (R)-2,3-Dihydroxy-3-methylbutanoate + NADP+ <=> (S)-2-Acetolactate + NADPH + H+ (R04439, EC 1.1.1.86). Catalysed by ketol-acid reductoisomerase: 102595769, 102601054.
4. (R)-2,3-Dihydroxy-3-methylbutanoate <=> 3-Methyl-2-oxobutanoic acid. (R)-2,3-Dihydroxy-3-methylbutanoate <=> 3-Methyl-2-oxobutanoic acid + H2O (R04441, EC 4.2.1.9). Catalysed by dihydroxy-acid dehydratase: 102603493, 102606211.
5. 3-Methyl-2-oxobutanoic acid <=> L-Valine. L-Valine + 2-Oxoglutarate <=> 3-Methyl-2-oxobutanoic acid + L-Glutamate (R01214, EC 2.6.1.42). Catalysed by branched-chain amino acid aminotransferase: BCAT2 (102577847), BCAT1 (102577883), 102585781, 102591763, 102594516, 102602757, 102603093.
6. New starting compound: 2-Oxobutanoate <=> (S)-2-Aceto-2-hydroxybutanoate. Pyruvate + 2-Oxobutanoate <=> (S)-2-Aceto-2-hydroxybutanoate + CO2 (R08648, EC 2.2.1.6). Catalysed by acetolactate synthase I/II/III large subunit: 102588606, AHAS, 102595762; acetolactate synthase I/III small subunit: 102581549, 102600503.
7. (S)-2-Aceto-2-hydroxybutanoate <=> (R)-3-Hydroxy-3-methyl-2-oxopentanoate (R05069, EC 1.1.1.86). Catalysed by ketol-acid reductoisomerase: 102595769, 102601054.
8. (R)-3-Hydroxy-3-methyl-2-oxopentanoate <=> (R)-2,3-Dihydroxy-3-methylpentanoate. (R)-2,3-Dihydroxy-3-methylpentanoate + NADP+ <=> (R)-3-Hydroxy-3-methyl-2-oxopentanoate + NADPH + H+ (R05068, EC 1.1.1.86). Catalysed by ketol-acid reductoisomerase: 102595769, 102601054.
9. (R)-2,3-Dihydroxy-3-methylpentanoate <=> (S)-3-Methyl-2-oxopentanoic acid. (R)-2,3-Dihydroxy-3-methylpentanoate <=> (S)-3-Methyl-2-oxopentanoic acid + H2O (R05070, EC 4.2.1.9). Catalysed by dihydroxy-acid dehydratase: 102603493, 102606211.
10. (S)-3-Methyl-2-oxopentanoic acid <=> L-Isoleucine. L-Isoleucine + 2-Oxoglutarate <=> (S)-3-Methyl-2-oxopentanoic acid + L-Glutamate (R02199, EC 2.6.1.42). Catalysed by branched-chain amino acid aminotransferase: BCAT2, BCAT1, 102585781, 102591763, 102594516, 102602757, 102603093.

## Histidine biosynthesis, PRPP => histidine (module M00026, complete in this genome)
1. 5-Phospho-alpha-D-ribose 1-diphosphate <=> 1-(5-Phospho-D-ribosyl)-ATP. 1-(5-Phospho-D-ribosyl)-ATP + Diphosphate <=> ATP + 5-Phospho-alpha-D-ribose 1-diphosphate (R01071, EC 2.4.2.17). Catalysed by ATP phosphoribosyltransferase: 102596899.
2. 1-(5-Phospho-D-ribosyl)-ATP <=> Phosphoribosyl-AMP. 1-(5-Phospho-D-ribosyl)-ATP + H2O <=> Phosphoribosyl-AMP + Diphosphate (R04035, EC 3.6.1.31). Catalysed by phosphoribosyl-AMP cyclohydrolase / phosphoribosyl-ATP pyrophosphohydrolase: 107061051.
3. Phosphoribosyl-AMP <=> 5-(5-Phospho-D-ribosylaminoformimino)-1-(5-phosphoribosyl)-imidazole-4-carboxamide. Phosphoribosyl-AMP + H2O <=> 5-(5-Phospho-D-ribosylaminoformimino)-1-(5-phosphoribosyl)-imidazole-4-carboxamide (R04037, EC 3.5.4.19). Catalysed by phosphoribosyl-AMP cyclohydrolase / phosphoribosyl-ATP pyrophosphohydrolase: 107061051.
4. 5-(5-Phospho-D-ribosylaminoformimino)-1-(5-phosphoribosyl)-imidazole-4-carboxamide <=> N-(5'-Phospho-D-1'-ribulosylformimino)-5-amino-1-(5''-phospho-D-ribosyl)-4-imidazolecarboxamide (R04640, EC 5.3.1.16). Catalysed by phosphoribosylformimino-5-aminoimidazole carboxamide ribotide isomerase: 102583281.
5. N-(5'-Phospho-D-1'-ribulosylformimino)-5-amino-1-(5''-phospho-D-ribosyl)-4-imidazolecarboxamide <=> D-erythro-1-(Imidazol-4-yl)glycerol 3-phosphate. N-(5'-Phospho-D-1'-ribulosylformimino)-5-amino-1-(5''-phospho-D-ribosyl)-4-imidazolecarboxamide + L-Glutamine <=> D-erythro-1-(Imidazol-4-yl)glycerol 3-phosphate + 1-(5'-Phosphoribosyl)-5-amino-4-imidazolecarboxamide + L-Glutamate (R04558, EC 4.3.2.10). Catalysed by imidazole glycerol-phosphate synthase: 102604045.
6. D-erythro-1-(Imidazol-4-yl)glycerol 3-phosphate <=> 3-(Imidazol-4-yl)-2-oxopropyl phosphate. D-erythro-1-(Imidazol-4-yl)glycerol 3-phosphate <=> 3-(Imidazol-4-yl)-2-oxopropyl phosphate + H2O (R03457, EC 4.2.1.19). Catalysed by imidazoleglycerol-phosphate dehydratase: 102580346.
7. 3-(Imidazol-4-yl)-2-oxopropyl phosphate <=> L-Histidinol phosphate. L-Histidinol phosphate + 2-Oxoglutarate <=> 3-(Imidazol-4-yl)-2-oxopropyl phosphate + L-Glutamate (R03243, EC 2.6.1.9). Catalysed by histidinol-phosphate aminotransferase: 102597587.
8. L-Histidinol phosphate <=> L-Histidinol. L-Histidinol phosphate + H2O <=> L-Histidinol + Orthophosphate (R03013, EC 3.1.3.15). Catalysed by inositol-phosphate phosphatase / L-galactose 1-phosphate phosphatase / histidinol-phosphatase: 102589172, 107060700.
9. L-Histidinol <=> L-Histidinal. L-Histidinol + NAD+ <=> L-Histidinal + NADH + H+ (R03012, EC 1.1.1.23). Catalysed by histidinol dehydrogenase: 102590460.
10. L-Histidinal <=> L-Histidine. L-Histidinal + H2O + NAD+ <=> L-Histidine + NADH + H+ (R01163, EC 1.1.1.23). Catalysed by histidinol dehydrogenase: 102590460.

## Heme biosynthesis, plants and bacteria, glutamate => heme (module M00121, complete in this genome)
1. L-Glutamate <=> L-Glutamyl-tRNA(Glu). tRNA(Glu) + L-Glutamate + ATP <=> L-Glutamyl-tRNA(Glu) + Diphosphate + AMP (R05578, EC 6.1.1.17). Catalysed by glutamyl-tRNA synthetase: 102577502, 102601645.
2. L-Glutamyl-tRNA(Glu) <=> (S)-4-Amino-5-oxopentanoate. L-Glutamyl-tRNA(Glu) + NADPH + H+ <=> (S)-4-Amino-5-oxopentanoate + tRNA(Glu) + NADP+ (R04109, EC 1.2.1.70). Catalysed by glutamyl-tRNA reductase: 102589658, 102596523, 102601446.
3. (S)-4-Amino-5-oxopentanoate <=> 5-Aminolevulinate. 5-Aminolevulinate <=> (S)-4-Amino-5-oxopentanoate (R02272, EC 5.4.3.8). Catalysed by glutamate-1-semialdehyde 2,1-aminomutase: 102593524.
4. 5-Aminolevulinate <=> Porphobilinogen. 2 5-Aminolevulinate <=> Porphobilinogen + 2 H2O (R00036, EC 4.2.1.24). Catalysed by porphobilinogen synthase: 102604643.
5. Porphobilinogen <=> Hydroxymethylbilane. 4 Porphobilinogen + H2O <=> Hydroxymethylbilane + 4 Ammonia (R00084, EC 2.5.1.61). Catalysed by hydroxymethylbilane synthase: 102580720.
6. Hydroxymethylbilane <=> Uroporphyrinogen III. Hydroxymethylbilane <=> Uroporphyrinogen III + H2O (R03165, EC 4.2.1.75). Catalysed by uroporphyrinogen-III synthase: 102581448, 102585870.
7. Uroporphyrinogen III <=> Coproporphyrinogen III. Uroporphyrinogen III <=> Coproporphyrinogen III + 4 CO2 (R03197, EC 4.1.1.37). Catalysed by uroporphyrinogen decarboxylase: 102582223, 102584336.
8. Coproporphyrinogen III <=> Protoporphyrinogen IX. Coproporphyrinogen III + Oxygen <=> Protoporphyrinogen IX + 2 CO2 + 2 H2O (R03220, EC 1.3.3.3). Catalysed by coproporphyrinogen III oxidase: 102595391, 102600601.
9. Protoporphyrinogen IX <=> Protoporphyrin. Protoporphyrinogen IX + 3 Oxygen <=> Protoporphyrin + 3 Hydrogen peroxide (R03222, EC 1.3.3.4). Catalysed by protoporphyrinogen/coproporphyrinogen III oxidase: 102583969, 102587739.
10. Protoporphyrin <=> Heme. Protoporphyrin + Fe2+ <=> Heme + 2 H+ (R00310, EC 4.98.1.1). Catalysed by protoporphyrin/coproporphyrin ferrochelatase: 102598315, 102605997.

## Phylloquinone biosynthesis, chorismate (+ phytyl-PP) => phylloquinol (module M00932, complete in this genome)
1. Chorismate <=> Isochorismate (R01717, EC 5.4.4.2). Catalysed by menaquinone-specific isochorismate synthase: 102589572; isochorismate synthase / 2-succinyl-5-enolpyruvyl-6-hydroxy-3-cyclohexene-1-carboxylate synthase / 2-succinyl-6-hydroxy-2,4-cyclohexadiene-1-carboxylate synthase / o-succinylbenzoate synthase: 102603926.
